One subsystem of 47678.1147 (emmamglass/PATHGENN), a genome-scale metabolic model of Bacteroides caccae: 18 reactions and 51 genes.
The model file names no subsystems; reactions are grouped by the subsystem or pathway that their identifiers have in BiGG, VMH, KEGG or MetaCyc, so a group may be only a fragment of its pathway.
The model names genes by KEGG entries, such as bcac:CGC64_08295. These are probably homologs, not this organism's own genes.

reaction | equation | compartment | EC | gene rule | PMID
chitobiose N-acetylglucosaminohydrolase | Chitobiose + H2O <-> 2 N-Acetyl-beta-D-glucosamine | cytosol | 3.2.1.52 | bcac:CGC64_08295 or mgk:FSB76_04330 or bfr:BF4250 or bcac:CGC64_17400 or bcac:CGC64_11195 or ecog:FIV45_17100 or pth:PTH_2281 or csep:CP523_04135 or tfo:BFO_0004 or bcac:CGC64_17385 or bcac:CGC64_11190 or psei:GCE65_03260 or bcac:CGC64_17775 or bcac:CGC64_16515 or grs:C7S20_18485 or sor:SOR_1642 or bcac:CGC64_16470 or bcac:CGC64_06040 or bcac:CGC64_16360 or aaxa:NCTC10138_00181 or nmk:CHR53_23370 or gdj:Gdia_1396 or ark:D6B99_12610 or fgg:FSB75_00750 | -
N-acetyl-D-glucosamine 2-epimerase | N-Acetyl-beta-D-glucosamine <-> N-Acetyl-D-mannosamine | cytosol | 5.1.3.8 | bcac:CGC64_11150 | -
N-Acetylneuraminate pyruvate-lyase (N-acetyl-D-mannosamine-forming) | 5-acetamido-3,5-dideoxy-D-glycero-beta-D-galacto-non-2-ulopyranosonate <-> Pyruvate + N-Acetyl-D-mannosamine | cytosol | 4.1.3.3 | bcac:CGC64_11145 or bfr:BF1706 or bcac:CGC64_15635 | -
N-Acetylmuramate 6-Phosphate Hydro-Lyase (N-Acetyl-D-Glucosamine 6-Phosphate Forming) | 2-acetamido-3-O-[(1R)-1-carboxylatoethyl]-2-deoxy-6-O-phosphonato-beta-D-glucopyranose + H2O <-> D-Lactate + N-Acetyl-D-glucosamine 6-phosphate | cytosol | 4.2.1.126 | bcac:CGC64_05150 | -
N-Acetyl-D-glucosamine-6-phosphate amidohydrolase | H2O + N-Acetyl-D-glucosamine 6-phosphate <-> D-Glucosamine phosphate + Acetate | cytosol | 3.5.1.25 | bcac:CGC64_12470 or bcac:CGC64_12465 | -
Atp:D-Glucosamine 6-Phosphotransferase | GLUM + ATP <-> ADP + H+ + D-Glucosamine phosphate | cytosol | 2.7.1.1, 2.7.1.8 | pgi:PG_1100 or bcac:CGC64_17260 | -
D-Glucosamine-6-Phosphate Aminohydrolase (Ketol Isomerizing) | H2O + D-Glucosamine phosphate <-> NH3 + 6-O-phosphonato-beta-D-fructofuranose | cytosol | 3.5.99.6 | bcac:CGC64_10100 or bsa:Bacsa_2236 or bcac:CGC64_07120 | -
UDP-N-acetyl-D-glucosamine 2-epimerase | UDP-N-acetylglucosamine <-> UDP-N-acetyl-D-mannosamine | cytosol | 5.1.3.14 | bcac:CGC64_11405 or sfla:SPHFLASMR4Y_02426 or bth:BT_0601 | -
UDP-N-acetyl-D-mannosamine:NAD+ 1-oxidoreductase | H2O + 2 NAD + UDP-N-acetyl-D-mannosamine <-> UDP-N-acetyl-D-mannosaminouronate + 2 NADH + 3 H+ | cytosol | 1.1.1.-, 1.1.1.336 | bth:BT_0602 | -
Phosphoenolpyruvate:Udp-N-Acetyl-D-Glucosamine 1-Carboxyvinyl-Transferase | UDP-N-acetylglucosamine + Phosphoenolpyruvate -> UDP-N-acetylglucosamine enolpyruvate + Phosphate | cytosol | 2.5.1.7 | bcac:CGC64_17875 | -
UDP-N-acetylmuramate:NADP+ oxidoreductase | UDP-MurNAc + NADP <-> NADPH + H+ + UDP-N-acetylglucosamine enolpyruvate | cytosol | 1.1.1.158, 1.3.1.98 | bcac:CGC64_15085 | -
UDP-N-acetylmuramate:NADP+ oxidoreductase | UDP-MurNAc + NAD <-> NADH + H+ + UDP-N-acetylglucosamine enolpyruvate | cytosol | 1.1.1.158, 1.3.1.98 | bcac:CGC64_15085 | -
Udp-4-Deoxy-4-Formamido-L-Arabinose:Undecaprenyl-Phosphate 4-Deoxy-4-Formamido-L-Arabinosyltransferase | UDP-L-Ara4FN + H+ + Undecaprenylphosphate <-> Undecaprenyl phosphate alpha-L-Ara4FN + UDP | cytosol | 2.4.2.-, 2.7.8.30 | xne:XNC1_1836 or dbr:Deba_2097 | -
Udp-N-Acetylglucosamine Hydro-Lyase (Inverting; Udp-2-Acetamido-2,6-Dideoxy-Beta-L-Arabino-Hexos-4-Ulose-Forming) | UDP-N-acetylglucosamine -> UDP-2-acetamido-2,6-dideoxy-beta-L-arabino-4-hexulose + H2O | cytosol | 4.2.1.115 | bmq:BMQ_pBM60010 or bth:BT_0381 or gah:GAH_01467 | -
Ctp:N-Glycoloylneuraminate Cytidylyltransferase | NeuNGc + CTP -> CMP-NeuNGc + PPi + H+ | cytosol | 2.7.7.43 | asi:ASU2_01190 or ag:WP_005897387 | -
Galacturonokinase | galacturonate + ATP <-> D-Galacturonate 1-phosphate + ADP + H+ | cytosol | 2.7.1.44 | pru:PRU_1544 | -
N-Acetylneuraminate 9-phosphate phosphohydrolase | N-Acetylneuraminate 9-phosphate + H2O -> Phosphate + 5-acetamido-3,5-dideoxy-D-glycero-beta-D-galacto-non-2-ulopyranosonate | cytosol | 3.1.3.29 | vph:VPUCM_0044 | -
CTP:N-acetylneuraminate cytidylyltransferase | 5-acetamido-3,5-dideoxy-D-glycero-beta-D-galacto-non-2-ulopyranosonate + CTP -> CMP-N-acetylneuraminate + PPi + H+ | cytosol | 2.7.7.43 | asi:ASU2_01190 or ag:WP_005897387 | -

Genes: bcac:CGC64_08295, mgk:FSB76_04330, bfr:BF4250, bcac:CGC64_17400, bcac:CGC64_11195, ecog:FIV45_17100, pth:PTH_2281, csep:CP523_04135, tfo:BFO_0004, bcac:CGC64_17385, bcac:CGC64_11190, psei:GCE65_03260, bcac:CGC64_17775, bcac:CGC64_16515, grs:C7S20_18485, sor:SOR_1642, bcac:CGC64_16470, bcac:CGC64_06040, bcac:CGC64_16360, aaxa:NCTC10138_00181, nmk:CHR53_23370, gdj:Gdia_1396, ark:D6B99_12610, fgg:FSB75_00750, bcac:CGC64_05150, bcac:CGC64_11405, sfla:SPHFLASMR4Y_02426, bth:BT_0601, bcac:CGC64_12470, bcac:CGC64_12465, pgi:PG_1100, bcac:CGC64_17260, bcac:CGC64_11150, bcac:CGC64_17875, xne:XNC1_1836, dbr:Deba_2097, bcac:CGC64_10100, bsa:Bacsa_2236, bcac:CGC64_07120, bmq:BMQ_pBM60010, bth:BT_0381, gah:GAH_01467, bth:BT_0602, asi:ASU2_01190, ag:WP_005897387, bcac:CGC64_15085, pru:PRU_1544, vph:VPUCM_0044, bcac:CGC64_11145, bfr:BF1706, bcac:CGC64_15635

Subsystem: Amino sugar and nucleotide sugar metabolism